One subsystem of AC (cumbof/muODE), a genome-scale metabolic model of an organism or community that the file does not name: 5 reactions and 5 genes.

- Acetate + Butyryl-CoA <-> Acetyl-CoA + Butyrate in the cytosol. Butanoyl-CoA:acetate CoA-transferase (EC 2.8.3.8), encoded by (CP102254_1_1139 or CP102254_1_1522 or CP102254_1_3029 or CP102254_1_652) and CP102254_1_651.
- Acetate + Acetoacetyl-CoA <-> Acetyl-CoA + Acetoacetate in the cytosol. Acetoacetyl-CoA:acetate CoA-transferase (EC 2.8.3.1, 2.8.3.8), encoded by CP102254_1_651.
- H+ + Acetyl-CoA + 3-Hydroxy-5-oxohexanoate <-> Acetate + 3-Hydroxy-5-oxohexanoyl-CoA in the cytosol. 3-hydroxy-5-oxohexanoyl-CoA:acetate CoA-transferase (EC 2.8.3.1, 2.8.3.8), encoded by (CP102254_1_1139 or CP102254_1_1522 or CP102254_1_3029 or CP102254_1_652) and CP102254_1_651.
- Acetate + Acyl-CoA -> H+ + Acetyl-CoA + Alkanate in the cytosol. Acyl-CoA:acetate CoA-transferase (EC 2.8.3.1, 2.8.3.8), encoded by (CP102254_1_1139 or CP102254_1_1522 or CP102254_1_3029 or CP102254_1_652) and CP102254_1_651.
- Acetyl-CoA + Hexanoate <-> Acetate + Hexanoyl-CoA in the cytosol. Acetyl-CoA:hexanoate-CoA transferase (EC 2.8.3.1, 2.8.3.8), encoded by (CP102254_1_1139 or CP102254_1_1522 or CP102254_1_3029 or CP102254_1_652) and CP102254_1_651.

Genes: CP102254_1_1139, CP102254_1_1522, CP102254_1_3029, CP102254_1_652, CP102254_1_651

Subsystem: PHLOROGLUCINOL-DEG-PWY